Reactions with no subsystem in Saccharomyces cerevisiae S288C (part 26 of 121)
Subsystem of modelSCE_Hemoglobin (edkerk/pcSecYeastSpecies), a genome-scale metabolic model of Saccharomyces cerevisiae S288C. It holds 21256 reactions and 874 genes.

5166. YHR106W DSB cycle accumulation sec pdi1p ero1p complex
   10 oxygen + 20 glutathione + YHR106W_DSB_misf -> 10 glutathione disulfide + 10 hydrogen peroxide + YHR106W_DSB_misf2  (endoplasmic reticulum)

5167. YHR106W DSB cycle accumulation sec acc kar2p complex
   90 H2O + 90 ATP + YHR106W_DSB_misf2 -> 90 H+ + 90 phosphate + 90 ADP + YHR106W_DSB_misfolding_acc  (endoplasmic reticulum)

5168. YHR106W_DSB_s_COPII_normal_ERGL1A_sec_Sec12p_Sar1p_Sec23p_Sec24p_Erv29p_Bet1p_Bos1p_complex Pre budding complex forming for soluble proteins
   H2O + GTP + YHR106W_DSB -> H+ + phosphate + GDP + YHR106W_DSB_COP_coated  (endoplasmic reticulum)

5169. YIL010W_DSB_PDI_II_PDI1_ERV2_Ero1p_complex Formation of folding complex with Kar2ATP and disulfide bond formation
   PDI-ox + YIL010W_Kar2ATPcplx -> PDI + YIL010W_DSB  (endoplasmic reticulum)

5170. YIL010W DSB ERAD misfold sec Kar2p complex
   5 H2O + 5 ATP + YIL010W_DSB -> 5 H+ + 5 phosphate + 5 ADP + YIL010W_DSB_misf  (endoplasmic reticulum)

5171. YIL010W DSB ERAD2A sec Pdi1p complex
   2 glutathione + YIL010W_DSB_misf -> 2 H+ + glutathione disulfide + YIL010W_DSB_misf_G1  (endoplasmic reticulum)

5172. YIL010W_DSB_ER no real function3
   YIL010W_DSB_misf_G1 -> YIL010W_DSB_misf_G2  (endoplasmic reticulum)

5173. YIL010W_DSB_ER no real function4
   YIL010W_DSB_misf_G2 -> YIL010W_DSB_misf_G3  (endoplasmic reticulum)

5174. YIL010W DSB GPImisfoldII
   YIL010W_DSB_misf_G3 -> YIL010W_DSB_misf_G4  (endoplasmic reticulum)

5175. YIL010W_DSB_Survaliancecplx formation of misfoled protein_Yos9p_Hrd3p_Hrd1p_Usa1p_Der1p
   YIL010W_DSB_misf_G4 -> YIL010W_DSB_misf_G5  (endoplasmic reticulum)

5176. YIL010W DSB cycle accumulation sec pdi1p ero1p complex
   10 oxygen + 20 glutathione + YIL010W_DSB_misf -> 10 glutathione disulfide + 10 hydrogen peroxide + YIL010W_DSB_misf2  (endoplasmic reticulum)

5177. YIL010W DSB cycle accumulation sec acc kar2p complex
   50 H2O + 50 ATP + YIL010W_DSB_misf2 -> 50 H+ + 50 phosphate + 50 ADP + YIL010W_DSB_misfolding_acc  (endoplasmic reticulum)

5178. YIL010W_DSB_s_COPII_normal_ERGL1A_sec_Sec12p_Sar1p_Sec23p_Sec24p_Erv29p_Bet1p_Bos1p_complex Pre budding complex forming for soluble proteins
   H2O + GTP + YIL010W_DSB -> H+ + phosphate + GDP + YIL010W_DSB_COP_coated  (endoplasmic reticulum)

5179. YIL066C_DSB_PDI_II_PDI1_ERV2_Ero1p_complex Formation of folding complex with Kar2ATP and disulfide bond formation
   PDI-ox + YIL066C_Kar2ATPcplx -> PDI + YIL066C_DSB  (endoplasmic reticulum)

5180. YIL066C DSB ERAD misfold sec Kar2p complex
   22 H2O + 22 ATP + YIL066C_DSB -> 22 H+ + 22 phosphate + 22 ADP + YIL066C_DSB_misf  (endoplasmic reticulum)

5181. YIL066C DSB ERAD2A sec Pdi1p complex
   2 glutathione + YIL066C_DSB_misf -> 2 H+ + glutathione disulfide + YIL066C_DSB_misf_G1  (endoplasmic reticulum)

5182. YIL066C_DSB_ER no real function3
   YIL066C_DSB_misf_G1 -> YIL066C_DSB_misf_G2  (endoplasmic reticulum)

5183. YIL066C_DSB_ER no real function4
   YIL066C_DSB_misf_G2 -> YIL066C_DSB_misf_G3  (endoplasmic reticulum)

5184. YIL066C DSB GPImisfoldII
   YIL066C_DSB_misf_G3 -> YIL066C_DSB_misf_G4  (endoplasmic reticulum)

5185. YIL066C_DSB_Survaliancecplx formation of misfoled protein_Yos9p_Hrd3p_Hrd1p_Usa1p_Der1p
   YIL066C_DSB_misf_G4 -> YIL066C_DSB_misf_G5  (endoplasmic reticulum)

5186. YIL066C DSB cycle accumulation sec pdi1p ero1p complex
   10 oxygen + 20 glutathione + YIL066C_DSB_misf -> 10 glutathione disulfide + 10 hydrogen peroxide + YIL066C_DSB_misf2  (endoplasmic reticulum)

5187. YIL066C DSB cycle accumulation sec acc kar2p complex
   220 H2O + 220 ATP + YIL066C_DSB_misf2 -> 220 H+ + 220 phosphate + 220 ADP + YIL066C_DSB_misfolding_acc  (endoplasmic reticulum)

5188. YIL066C_DSB_s_COPII_normal_ERGL1A_sec_Sec12p_Sar1p_Sec23p_Sec24p_Erv29p_Bet1p_Bos1p_complex Pre budding complex forming for soluble proteins
   H2O + GTP + YIL066C_DSB -> H+ + phosphate + GDP + YIL066C_DSB_COP_coated  (endoplasmic reticulum)

5189. YIR037W_DSB_PDI_II_PDI1_ERV2_Ero1p_complex Formation of folding complex with Kar2ATP and disulfide bond formation
   2 PDI-ox + YIR037W_Kar2ATPcplx -> 2 PDI + YIR037W_DSB  (endoplasmic reticulum)

5190. YIR037W DSB ERAD misfold sec Kar2p complex
   4 H2O + 4 ATP + YIR037W_DSB -> 4 H+ + 4 phosphate + 4 ADP + YIR037W_DSB_misf  (endoplasmic reticulum)

5191. YIR037W DSB ERAD2A sec Pdi1p complex
   4 glutathione + YIR037W_DSB_misf -> 4 H+ + 2 glutathione disulfide + YIR037W_DSB_misf_G1  (endoplasmic reticulum)

5192. YIR037W_DSB_ER no real function3
   YIR037W_DSB_misf_G1 -> YIR037W_DSB_misf_G2  (endoplasmic reticulum)

5193. YIR037W_DSB_ER no real function4
   YIR037W_DSB_misf_G2 -> YIR037W_DSB_misf_G3  (endoplasmic reticulum)

5194. YIR037W DSB GPImisfoldII
   YIR037W_DSB_misf_G3 -> YIR037W_DSB_misf_G4  (endoplasmic reticulum)

5195. YIR037W_DSB_Survaliancecplx formation of misfoled protein_Yos9p_Hrd3p_Hrd1p_Usa1p_Der1p
   YIR037W_DSB_misf_G4 -> YIR037W_DSB_misf_G5  (endoplasmic reticulum)

5196. YIR037W DSB cycle accumulation sec pdi1p ero1p complex
   20 oxygen + 40 glutathione + YIR037W_DSB_misf -> 20 glutathione disulfide + 20 hydrogen peroxide + YIR037W_DSB_misf2  (endoplasmic reticulum)

5197. YIR037W DSB cycle accumulation sec acc kar2p complex
   40 H2O + 40 ATP + YIR037W_DSB_misf2 -> 40 H+ + 40 phosphate + 40 ADP + YIR037W_DSB_misfolding_acc  (endoplasmic reticulum)

5198. YIR037W_DSB_s_COPII_normal_ERGL1A_sec_Sec12p_Sar1p_Sec23p_Sec24p_Erv29p_Bet1p_Bos1p_complex Pre budding complex forming for soluble proteins
   H2O + GTP + YIR037W_DSB -> H+ + phosphate + GDP + YIR037W_DSB_COP_coated  (endoplasmic reticulum)

5199. YJR104C_DSB_PDI_II_PDI1_ERV2_Ero1p_complex Formation of folding complex with Kar2ATP and disulfide bond formation
   2 PDI-ox + YJR104C_Kar2ATPcplx -> 2 PDI + YJR104C_DSB  (endoplasmic reticulum)

5200. YJR104C DSB ERAD misfold sec Kar2p complex
   4 H2O + 4 ATP + YJR104C_DSB -> 4 H+ + 4 phosphate + 4 ADP + YJR104C_DSB_misf  (endoplasmic reticulum)

5201. YJR104C DSB ERAD2A sec Pdi1p complex
   4 glutathione + YJR104C_DSB_misf -> 4 H+ + 2 glutathione disulfide + YJR104C_DSB_misf_G1  (endoplasmic reticulum)

5202. YJR104C_DSB_ER no real function3
   YJR104C_DSB_misf_G1 -> YJR104C_DSB_misf_G2  (endoplasmic reticulum)

5203. YJR104C_DSB_ER no real function4
   YJR104C_DSB_misf_G2 -> YJR104C_DSB_misf_G3  (endoplasmic reticulum)

5204. YJR104C DSB GPImisfoldII
   YJR104C_DSB_misf_G3 -> YJR104C_DSB_misf_G4  (endoplasmic reticulum)

5205. YJR104C_DSB_Survaliancecplx formation of misfoled protein_Yos9p_Hrd3p_Hrd1p_Usa1p_Der1p
   YJR104C_DSB_misf_G4 -> YJR104C_DSB_misf_G5  (endoplasmic reticulum)

5206. YJR104C DSB cycle accumulation sec pdi1p ero1p complex
   20 oxygen + 40 glutathione + YJR104C_DSB_misf -> 20 glutathione disulfide + 20 hydrogen peroxide + YJR104C_DSB_misf2  (endoplasmic reticulum)

5207. YJR104C DSB cycle accumulation sec acc kar2p complex
   40 H2O + 40 ATP + YJR104C_DSB_misf2 -> 40 H+ + 40 phosphate + 40 ADP + YJR104C_DSB_misfolding_acc  (endoplasmic reticulum)

5208. YJR104C_DSB_s_COPII_normal_ERGL1A_sec_Sec12p_Sar1p_Sec23p_Sec24p_Erv29p_Bet1p_Bos1p_complex Pre budding complex forming for soluble proteins
   H2O + GTP + YJR104C_DSB -> H+ + phosphate + GDP + YJR104C_DSB_COP_coated  (endoplasmic reticulum)

5209. YJR131W_DSB_PDI_II_PDI1_ERV2_Ero1p_complex Formation of folding complex with Kar2ATP and disulfide bond formation
   2 PDI-ox + YJR131W_Kar2ATPcplx -> 2 PDI + YJR131W_DSB  (endoplasmic reticulum)

5210. YJR131W_DSB_ERNG_NG_OSTC_complex ER N-glycosylation
   3 Glucose(3)Mannose(9)GlucoseNAc(2)-PP-dolichol + YJR131W_DSB -> 3 dolichyl phosphate + YJR131W_DSB_G3M9  (endoplasmic reticulum)

5211. YJR131W_DSB_ERNG_FLI_NG_Cwh41p_complex ER Glycan trimming I
   3 H2O + YJR131W_DSB_G3M9 -> 3 D-glucose + YJR131W_DSB_G2M9  (endoplasmic reticulum)

5212. YJR131W_DSB_ERNG_FLII_NG_Rot2p_complex ER Glycan trimming II
   3 H2O + YJR131W_DSB_G2M9 -> 3 D-glucose + YJR131W_DSB_G1M9  (endoplasmic reticulum)

5213. YJR131W_DSB_ERNG_FLIII_NG_Rot2p_complex ER Glycan trimming III
   3 H2O + YJR131W_DSB_G1M9 -> 3 D-glucose + YJR131W_DSB_M9  (endoplasmic reticulum)

5214. YJR131W_DSB_ERNG_FLIV_NG_Mns1p_complex ER demanosylation I
   3 H2O + YJR131W_DSB_M9 -> 3 D-mannose + YJR131W_DSB_M8  (endoplasmic reticulum)

5215. YJR131W_DSB_M8_COPII_TransM_ERGL1B_sec_Sec12p_Sar1p_Sec23p_Sec24p_Bet1p_Bos1p_complex Pre budding complex forming for soluble proteins
   H2O + GTP + YJR131W_DSB_M8 -> H+ + phosphate + GDP + YJR131W_DSB_M8_COP_coated  (endoplasmic reticulum)

5216. YJR131W DSB M9 ERAD misfold sec Kar2p complex
   14 H2O + 14 ATP + YJR131W_DSB_M9 -> 14 H+ + 14 phosphate + 14 ADP + YJR131W_DSB_M9_misf  (endoplasmic reticulum)

5217. YJR131W DSB M9 ERAD2A sec Pdi1p complex
   4 glutathione + YJR131W_DSB_M9_misf -> 4 H+ + 2 glutathione disulfide + YJR131W_DSB_M9_misf_G1  (endoplasmic reticulum)

5218. YJR131W_DSB_M9_ER demanosylation_s_ERAD3A_sec_Mns1p_complex
   3 H2O + YJR131W_DSB_M9_misf_G1 -> 3 D-mannose + YJR131W_DSB_M9_misf_G2  (endoplasmic reticulum)

5219. YJR131W_DSB_M9_ERNG_FL_NG_Htm1p_Pdi1P complex ER demanosylation
   3 H2O + YJR131W_DSB_M9_misf_G2 -> 3 D-mannose + YJR131W_DSB_M9_misf_G3  (endoplasmic reticulum)

5220. YJR131W DSB M9 GPImisfoldII
   YJR131W_DSB_M9_misf_G3 -> YJR131W_DSB_M9_misf_G4  (endoplasmic reticulum)

5221. YJR131W DSB M9 sec Cue1p Ubc6p Ubc7p Hrd1p Hrd3p Der1p complex
   YJR131W_DSB_M9_misf_G4 -> YJR131W_DSB_M9_misf_G5  (endoplasmic reticulum)

5222. YJR131W DSB M9 ERADM2 sec Cue1p Ubc6p Ubc7p Doa10p complex
   YJR131W_DSB_M9_misf_G4 -> YJR131W_DSB_M9_misf_G5  (endoplasmic reticulum)

5223. YJR131W DSB M9 cycle accumulation sec pdi1p ero1p complex
   20 oxygen + 40 glutathione + YJR131W_DSB_M9_misf -> 20 glutathione disulfide + 20 hydrogen peroxide + YJR131W_DSB_M9_misf2  (endoplasmic reticulum)

5224. YJR131W DSB M9 cycle accumulation sec acc kar2p complex
   140 H2O + 140 ATP + YJR131W_DSB_M9_misf2 -> 140 H+ + 140 phosphate + 140 ADP + YJR131W_DSB_M9_misfolding_acc  (endoplasmic reticulum)

5225. YLR038C_DSB_PDI_II_PDI1_ERV2_Ero1p_complex Formation of folding complex with Kar2ATP and disulfide bond formation
   2 PDI-ox + YLR038C_Kar2ATPcplx -> 2 PDI + YLR038C_DSB  (endoplasmic reticulum)

5226. YLR038C DSB ERAD misfold sec Kar2p complex
   2 H2O + 2 ATP + YLR038C_DSB -> 2 H+ + 2 phosphate + 2 ADP + YLR038C_DSB_misf  (endoplasmic reticulum)

5227. YLR038C DSB ERAD2A sec Pdi1p complex
   4 glutathione + YLR038C_DSB_misf -> 4 H+ + 2 glutathione disulfide + YLR038C_DSB_misf_G1  (endoplasmic reticulum)

5228. YLR038C_DSB_ER no real function3
   YLR038C_DSB_misf_G1 -> YLR038C_DSB_misf_G2  (endoplasmic reticulum)

5229. YLR038C_DSB_ER no real function4
   YLR038C_DSB_misf_G2 -> YLR038C_DSB_misf_G3  (endoplasmic reticulum)

5230. YLR038C DSB GPImisfoldII
   YLR038C_DSB_misf_G3 -> YLR038C_DSB_misf_G4  (endoplasmic reticulum)

5231. YLR038C_DSB_Survaliancecplx formation of misfoled protein_Yos9p_Hrd3p_Hrd1p_Usa1p_Der1p
   YLR038C_DSB_misf_G4 -> YLR038C_DSB_misf_G5  (endoplasmic reticulum)

5232. YLR038C DSB cycle accumulation sec pdi1p ero1p complex
   20 oxygen + 40 glutathione + YLR038C_DSB_misf -> 20 glutathione disulfide + 20 hydrogen peroxide + YLR038C_DSB_misf2  (endoplasmic reticulum)

5233. YLR038C DSB cycle accumulation sec acc kar2p complex
   20 H2O + 20 ATP + YLR038C_DSB_misf2 -> 20 H+ + 20 phosphate + 20 ADP + YLR038C_DSB_misfolding_acc  (endoplasmic reticulum)

5234. YLR038C_DSB_s_COPII_normal_ERGL1A_sec_Sec12p_Sar1p_Sec23p_Sec24p_Erv29p_Bet1p_Bos1p_complex Pre budding complex forming for soluble proteins
   H2O + GTP + YLR038C_DSB -> H+ + phosphate + GDP + YLR038C_DSB_COP_coated  (endoplasmic reticulum)

5235. YLR043C_DSB_PDI_II_PDI1_ERV2_Ero1p_complex Formation of folding complex with Kar2ATP and disulfide bond formation
   PDI-ox + YLR043C_Kar2ATPcplx -> PDI + YLR043C_DSB  (endoplasmic reticulum)

5236. YLR043C DSB ERAD misfold sec Kar2p complex
   3 H2O + 3 ATP + YLR043C_DSB -> 3 H+ + 3 phosphate + 3 ADP + YLR043C_DSB_misf  (endoplasmic reticulum)

5237. YLR043C DSB ERAD2A sec Pdi1p complex
   2 glutathione + YLR043C_DSB_misf -> 2 H+ + glutathione disulfide + YLR043C_DSB_misf_G1  (endoplasmic reticulum)

5238. YLR043C_DSB_ER no real function3
   YLR043C_DSB_misf_G1 -> YLR043C_DSB_misf_G2  (endoplasmic reticulum)

5239. YLR043C_DSB_ER no real function4
   YLR043C_DSB_misf_G2 -> YLR043C_DSB_misf_G3  (endoplasmic reticulum)

5240. YLR043C DSB GPImisfoldII
   YLR043C_DSB_misf_G3 -> YLR043C_DSB_misf_G4  (endoplasmic reticulum)

5241. YLR043C_DSB_Survaliancecplx formation of misfoled protein_Yos9p_Hrd3p_Hrd1p_Usa1p_Der1p
   YLR043C_DSB_misf_G4 -> YLR043C_DSB_misf_G5  (endoplasmic reticulum)

5242. YLR043C DSB cycle accumulation sec pdi1p ero1p complex
   10 oxygen + 20 glutathione + YLR043C_DSB_misf -> 10 glutathione disulfide + 10 hydrogen peroxide + YLR043C_DSB_misf2  (endoplasmic reticulum)

5243. YLR043C DSB cycle accumulation sec acc kar2p complex
   30 H2O + 30 ATP + YLR043C_DSB_misf2 -> 30 H+ + 30 phosphate + 30 ADP + YLR043C_DSB_misfolding_acc  (endoplasmic reticulum)

5244. YLR043C_DSB_s_COPII_normal_ERGL1A_sec_Sec12p_Sar1p_Sec23p_Sec24p_Erv29p_Bet1p_Bos1p_complex Pre budding complex forming for soluble proteins
   H2O + GTP + YLR043C_DSB -> H+ + phosphate + GDP + YLR043C_DSB_COP_coated  (endoplasmic reticulum)

5245. YLR057W_DSB_PDI_II_PDI1_ERV2_Ero1p_complex Formation of folding complex with Kar2ATP and disulfide bond formation
   PDI-ox + YLR057W_Kar2ATPcplx -> PDI + YLR057W_DSB  (endoplasmic reticulum)

5246. YLR057W_DSB_ERNG_NG_OSTC_complex ER N-glycosylation
   Glucose(3)Mannose(9)GlucoseNAc(2)-PP-dolichol + YLR057W_DSB -> dolichyl phosphate + YLR057W_DSB_G3M9  (endoplasmic reticulum)

5247. YLR057W_DSB_ERNG_FLI_NG_Cwh41p_complex ER Glycan trimming I
   H2O + YLR057W_DSB_G3M9 -> D-glucose + YLR057W_DSB_G2M9  (endoplasmic reticulum)

5248. YLR057W_DSB_ERNG_FLII_NG_Rot2p_complex ER Glycan trimming II
   H2O + YLR057W_DSB_G2M9 -> D-glucose + YLR057W_DSB_G1M9  (endoplasmic reticulum)

5249. YLR057W_DSB_ERNG_FLIII_NG_Rot2p_complex ER Glycan trimming III
   H2O + YLR057W_DSB_G1M9 -> D-glucose + YLR057W_DSB_M9  (endoplasmic reticulum)

5250. YLR057W_DSB_ERNG_FLIV_NG_Mns1p_complex ER demanosylation I
   H2O + YLR057W_DSB_M9 -> D-mannose + YLR057W_DSB_M8  (endoplasmic reticulum)

5251. YLR057W_DSB_M8_COPII_TransM_ERGL1B_sec_Sec12p_Sar1p_Sec23p_Sec24p_Bet1p_Bos1p_complex Pre budding complex forming for soluble proteins
   H2O + GTP + YLR057W_DSB_M8 -> H+ + phosphate + GDP + YLR057W_DSB_M8_COP_coated  (endoplasmic reticulum)

5252. YLR057W DSB M9 ERAD misfold sec Kar2p complex
   21 H2O + 21 ATP + YLR057W_DSB_M9 -> 21 H+ + 21 phosphate + 21 ADP + YLR057W_DSB_M9_misf  (endoplasmic reticulum)

5253. YLR057W DSB M9 ERAD2A sec Pdi1p complex
   2 glutathione + YLR057W_DSB_M9_misf -> 2 H+ + glutathione disulfide + YLR057W_DSB_M9_misf_G1  (endoplasmic reticulum)

5254. YLR057W_DSB_M9_ER demanosylation_s_ERAD3A_sec_Mns1p_complex
   H2O + YLR057W_DSB_M9_misf_G1 -> D-mannose + YLR057W_DSB_M9_misf_G2  (endoplasmic reticulum)

5255. YLR057W_DSB_M9_ERNG_FL_NG_Htm1p_Pdi1P complex ER demanosylation
   H2O + YLR057W_DSB_M9_misf_G2 -> D-mannose + YLR057W_DSB_M9_misf_G3  (endoplasmic reticulum)

5256. YLR057W DSB M9 GPImisfoldII
   YLR057W_DSB_M9_misf_G3 -> YLR057W_DSB_M9_misf_G4  (endoplasmic reticulum)

5257. YLR057W_DSB_M9_Survaliancecplx formation of misfoled protein_Yos9p_Hrd3p_Hrd1p_Usa1p_Der1p
   YLR057W_DSB_M9_misf_G4 -> YLR057W_DSB_M9_misf_G5  (endoplasmic reticulum)

5258. YLR057W DSB M9 cycle accumulation sec pdi1p ero1p complex
   10 oxygen + 20 glutathione + YLR057W_DSB_M9_misf -> 10 glutathione disulfide + 10 hydrogen peroxide + YLR057W_DSB_M9_misf2  (endoplasmic reticulum)

5259. YLR057W DSB M9 cycle accumulation sec acc kar2p complex
   210 H2O + 210 ATP + YLR057W_DSB_M9_misf2 -> 210 H+ + 210 phosphate + 210 ADP + YLR057W_DSB_M9_misfolding_acc  (endoplasmic reticulum)

5260. YLR109W_DSB_PDI_II_PDI1_ERV2_Ero1p_complex Formation of folding complex with Kar2ATP and disulfide bond formation
   2 PDI-ox + YLR109W_Kar2ATPcplx -> 2 PDI + YLR109W_DSB  (endoplasmic reticulum)

5261. YLR109W DSB ERAD misfold sec Kar2p complex
   4 H2O + 4 ATP + YLR109W_DSB -> 4 H+ + 4 phosphate + 4 ADP + YLR109W_DSB_misf  (endoplasmic reticulum)

5262. YLR109W DSB ERAD2A sec Pdi1p complex
   4 glutathione + YLR109W_DSB_misf -> 4 H+ + 2 glutathione disulfide + YLR109W_DSB_misf_G1  (endoplasmic reticulum)

5263. YLR109W_DSB_ER no real function3
   YLR109W_DSB_misf_G1 -> YLR109W_DSB_misf_G2  (endoplasmic reticulum)

5264. YLR109W_DSB_ER no real function4
   YLR109W_DSB_misf_G2 -> YLR109W_DSB_misf_G3  (endoplasmic reticulum)

5265. YLR109W DSB GPImisfoldII
   YLR109W_DSB_misf_G3 -> YLR109W_DSB_misf_G4  (endoplasmic reticulum)

5266. YLR109W_DSB_Survaliancecplx formation of misfoled protein_Yos9p_Hrd3p_Hrd1p_Usa1p_Der1p
   YLR109W_DSB_misf_G4 -> YLR109W_DSB_misf_G5  (endoplasmic reticulum)

5267. YLR109W DSB cycle accumulation sec pdi1p ero1p complex
   20 oxygen + 40 glutathione + YLR109W_DSB_misf -> 20 glutathione disulfide + 20 hydrogen peroxide + YLR109W_DSB_misf2  (endoplasmic reticulum)

5268. YLR109W DSB cycle accumulation sec acc kar2p complex
   40 H2O + 40 ATP + YLR109W_DSB_misf2 -> 40 H+ + 40 phosphate + 40 ADP + YLR109W_DSB_misfolding_acc  (endoplasmic reticulum)

5269. YLR109W_DSB_s_COPII_normal_ERGL1A_sec_Sec12p_Sar1p_Sec23p_Sec24p_Erv29p_Bet1p_Bos1p_complex Pre budding complex forming for soluble proteins
   H2O + GTP + YLR109W_DSB -> H+ + phosphate + GDP + YLR109W_DSB_COP_coated  (endoplasmic reticulum)

5270. YML130C_DSB_PDI_II_PDI1_ERV2_Ero1p_complex Formation of folding complex with Kar2ATP and disulfide bond formation
   5 PDI-ox + YML130C_Kar2ATPcplx -> 5 PDI + YML130C_DSB  (endoplasmic reticulum)

5271. YML130C_DSB_ERNG_NG_OSTC_complex ER N-glycosylation
   9 Glucose(3)Mannose(9)GlucoseNAc(2)-PP-dolichol + YML130C_DSB -> 9 dolichyl phosphate + YML130C_DSB_G3M9  (endoplasmic reticulum)

5272. YML130C_DSB_ERNG_FLI_NG_Cwh41p_complex ER Glycan trimming I
   9 H2O + YML130C_DSB_G3M9 -> 9 D-glucose + YML130C_DSB_G2M9  (endoplasmic reticulum)

5273. YML130C_DSB_ERNG_FLII_NG_Rot2p_complex ER Glycan trimming II
   9 H2O + YML130C_DSB_G2M9 -> 9 D-glucose + YML130C_DSB_G1M9  (endoplasmic reticulum)

5274. YML130C_DSB_ERNG_FLIII_NG_Rot2p_complex ER Glycan trimming III
   9 H2O + YML130C_DSB_G1M9 -> 9 D-glucose + YML130C_DSB_M9  (endoplasmic reticulum)

5275. YML130C_DSB_ERNG_FLIV_NG_Mns1p_complex ER demanosylation I
   9 H2O + YML130C_DSB_M9 -> 9 D-mannose + YML130C_DSB_M8  (endoplasmic reticulum)

5276. YML130C_DSB_M8_s_COPII_normal_ERGL1A_sec_Sec12p_Sar1p_Sec23p_Sec24p_Erv29p_Bet1p_Bos1p_complex Pre budding complex forming for soluble proteins
   H2O + GTP + YML130C_DSB_M8 -> H+ + phosphate + GDP + YML130C_DSB_M8_COP_coated  (endoplasmic reticulum)

5277. YML130C DSB M9 ERAD misfold sec Kar2p complex
   14 H2O + 14 ATP + YML130C_DSB_M9 -> 14 H+ + 14 phosphate + 14 ADP + YML130C_DSB_M9_misf  (endoplasmic reticulum)

5278. YML130C DSB M9 ERAD2A sec Pdi1p complex
   10 glutathione + YML130C_DSB_M9_misf -> 10 H+ + 5 glutathione disulfide + YML130C_DSB_M9_misf_G1  (endoplasmic reticulum)

5279. YML130C_DSB_M9_ER demanosylation_s_ERAD3A_sec_Mns1p_complex
   9 H2O + YML130C_DSB_M9_misf_G1 -> 9 D-mannose + YML130C_DSB_M9_misf_G2  (endoplasmic reticulum)

5280. YML130C_DSB_M9_ERNG_FL_NG_Htm1p_Pdi1P complex ER demanosylation
   9 H2O + YML130C_DSB_M9_misf_G2 -> 9 D-mannose + YML130C_DSB_M9_misf_G3  (endoplasmic reticulum)

5281. YML130C DSB M9 GPImisfoldII
   YML130C_DSB_M9_misf_G3 -> YML130C_DSB_M9_misf_G4  (endoplasmic reticulum)

5282. YML130C_DSB_M9_Survaliancecplx formation of misfoled protein_Yos9p_Hrd3p_Hrd1p_Usa1p_Der1p
   YML130C_DSB_M9_misf_G4 -> YML130C_DSB_M9_misf_G5  (endoplasmic reticulum)

5283. YML130C DSB M9 cycle accumulation sec pdi1p ero1p complex
   50 oxygen + 100 glutathione + YML130C_DSB_M9_misf -> 50 glutathione disulfide + 50 hydrogen peroxide + YML130C_DSB_M9_misf2  (endoplasmic reticulum)

5284. YML130C DSB M9 cycle accumulation sec acc kar2p complex
   140 H2O + 140 ATP + YML130C_DSB_M9_misf2 -> 140 H+ + 140 phosphate + 140 ADP + YML130C_DSB_M9_misfolding_acc  (endoplasmic reticulum)

5285. YMR087W_DSB_PDI_II_PDI1_ERV2_Ero1p_complex Formation of folding complex with Kar2ATP and disulfide bond formation
   PDI-ox + YMR087W_Kar2ATPcplx -> PDI + YMR087W_DSB  (endoplasmic reticulum)

5286. YMR087W DSB ERAD misfold sec Kar2p complex
   7 H2O + 7 ATP + YMR087W_DSB -> 7 H+ + 7 phosphate + 7 ADP + YMR087W_DSB_misf  (endoplasmic reticulum)

5287. YMR087W DSB ERAD2A sec Pdi1p complex
   2 glutathione + YMR087W_DSB_misf -> 2 H+ + glutathione disulfide + YMR087W_DSB_misf_G1  (endoplasmic reticulum)

5288. YMR087W_DSB_ER no real function3
   YMR087W_DSB_misf_G1 -> YMR087W_DSB_misf_G2  (endoplasmic reticulum)

5289. YMR087W_DSB_ER no real function4
   YMR087W_DSB_misf_G2 -> YMR087W_DSB_misf_G3  (endoplasmic reticulum)

5290. YMR087W DSB GPImisfoldII
   YMR087W_DSB_misf_G3 -> YMR087W_DSB_misf_G4  (endoplasmic reticulum)

5291. YMR087W_DSB_Survaliancecplx formation of misfoled protein_Yos9p_Hrd3p_Hrd1p_Usa1p_Der1p
   YMR087W_DSB_misf_G4 -> YMR087W_DSB_misf_G5  (endoplasmic reticulum)

5292. YMR087W DSB cycle accumulation sec pdi1p ero1p complex
   10 oxygen + 20 glutathione + YMR087W_DSB_misf -> 10 glutathione disulfide + 10 hydrogen peroxide + YMR087W_DSB_misf2  (endoplasmic reticulum)

5293. YMR087W DSB cycle accumulation sec acc kar2p complex
   70 H2O + 70 ATP + YMR087W_DSB_misf2 -> 70 H+ + 70 phosphate + 70 ADP + YMR087W_DSB_misfolding_acc  (endoplasmic reticulum)

5294. YMR087W_DSB_s_COPII_normal_ERGL1A_sec_Sec12p_Sar1p_Sec23p_Sec24p_Erv29p_Bet1p_Bos1p_complex Pre budding complex forming for soluble proteins
   H2O + GTP + YMR087W_DSB -> H+ + phosphate + GDP + YMR087W_DSB_COP_coated  (endoplasmic reticulum)

5295. YPL091W_DSB_PDI_II_PDI1_ERV2_Ero1p_complex Formation of folding complex with Kar2ATP and disulfide bond formation
   PDI-ox + YPL091W_Kar2ATPcplx -> PDI + YPL091W_DSB  (endoplasmic reticulum)

5296. YPL091W DSB ERAD misfold sec Kar2p complex
   12 H2O + 12 ATP + YPL091W_DSB -> 12 H+ + 12 phosphate + 12 ADP + YPL091W_DSB_misf  (endoplasmic reticulum)

5297. YPL091W DSB ERAD2A sec Pdi1p complex
   2 glutathione + YPL091W_DSB_misf -> 2 H+ + glutathione disulfide + YPL091W_DSB_misf_G1  (endoplasmic reticulum)

5298. YPL091W_DSB_ER no real function3
   YPL091W_DSB_misf_G1 -> YPL091W_DSB_misf_G2  (endoplasmic reticulum)

5299. YPL091W_DSB_ER no real function4
   YPL091W_DSB_misf_G2 -> YPL091W_DSB_misf_G3  (endoplasmic reticulum)

5300. YPL091W DSB GPImisfoldII
   YPL091W_DSB_misf_G3 -> YPL091W_DSB_misf_G4  (endoplasmic reticulum)

5301. YPL091W_DSB_Survaliancecplx formation of misfoled protein_Yos9p_Hrd3p_Hrd1p_Usa1p_Der1p
   YPL091W_DSB_misf_G4 -> YPL091W_DSB_misf_G5  (endoplasmic reticulum)

5302. YPL091W DSB cycle accumulation sec pdi1p ero1p complex
   10 oxygen + 20 glutathione + YPL091W_DSB_misf -> 10 glutathione disulfide + 10 hydrogen peroxide + YPL091W_DSB_misf2  (endoplasmic reticulum)

5303. YPL091W DSB cycle accumulation sec acc kar2p complex
   120 H2O + 120 ATP + YPL091W_DSB_misf2 -> 120 H+ + 120 phosphate + 120 ADP + YPL091W_DSB_misfolding_acc  (endoplasmic reticulum)

5304. YPL091W_DSB_s_COPII_normal_ERGL1A_sec_Sec12p_Sar1p_Sec23p_Sec24p_Erv29p_Bet1p_Bos1p_complex Pre budding complex forming for soluble proteins
   H2O + GTP + YPL091W_DSB -> H+ + phosphate + GDP + YPL091W_DSB_COP_coated  (endoplasmic reticulum)

5305. YDR057W_DSB_PDI_II_PDI1_ERV2_Ero1p_complex Formation of folding complex with Kar2ATP and disulfide bond formation
   3 PDI-ox + YDR057W_Kar2ATPcplx -> 3 PDI + YDR057W_DSB  (endoplasmic reticulum)

5306. YDR057W_DSB_ERNG_NG_OSTC_complex ER N-glycosylation
   3 Glucose(3)Mannose(9)GlucoseNAc(2)-PP-dolichol + YDR057W_DSB -> 3 dolichyl phosphate + YDR057W_DSB_G3M9  (endoplasmic reticulum)

5307. YDR057W_DSB_ERNG_FLI_NG_Cwh41p_complex ER Glycan trimming I
   3 H2O + YDR057W_DSB_G3M9 -> 3 D-glucose + YDR057W_DSB_G2M9  (endoplasmic reticulum)

5308. YDR057W_DSB_ERNG_FLII_NG_Rot2p_complex ER Glycan trimming II
   3 H2O + YDR057W_DSB_G2M9 -> 3 D-glucose + YDR057W_DSB_G1M9  (endoplasmic reticulum)

5309. YDR057W_DSB_ERNG_FLIII_NG_Rot2p_complex ER Glycan trimming III
   3 H2O + YDR057W_DSB_G1M9 -> 3 D-glucose + YDR057W_DSB_M9  (endoplasmic reticulum)

5310. YDR057W_DSB_ERNG_FLIV_NG_Mns1p_complex ER demanosylation I
   3 H2O + YDR057W_DSB_M9 -> 3 D-mannose + YDR057W_DSB_M8  (endoplasmic reticulum)

5311. YDR057W_DSB_M8_s_COPII_normal_ERGL1A_sec_Sec12p_Sar1p_Sec23p_Sec24p_Erv29p_Bet1p_Bos1p_complex Pre budding complex forming for soluble proteins
   H2O + GTP + YDR057W_DSB_M8 -> H+ + phosphate + GDP + YDR057W_DSB_M8_COP_coated  (endoplasmic reticulum)

5312. YDR057W DSB M9 ERAD misfold sec Kar2p complex
   14 H2O + 14 ATP + YDR057W_DSB_M9 -> 14 H+ + 14 phosphate + 14 ADP + YDR057W_DSB_M9_misf  (endoplasmic reticulum)

5313. YDR057W DSB M9 ERAD2A sec Pdi1p complex
   6 glutathione + YDR057W_DSB_M9_misf -> 6 H+ + 3 glutathione disulfide + YDR057W_DSB_M9_misf_G1  (endoplasmic reticulum)

5314. YDR057W_DSB_M9_ER demanosylation_s_ERAD3A_sec_Mns1p_complex
   3 H2O + YDR057W_DSB_M9_misf_G1 -> 3 D-mannose + YDR057W_DSB_M9_misf_G2  (endoplasmic reticulum)

5315. YDR057W_DSB_M9_ERNG_FL_NG_Htm1p_Pdi1P complex ER demanosylation
   3 H2O + YDR057W_DSB_M9_misf_G2 -> 3 D-mannose + YDR057W_DSB_M9_misf_G3  (endoplasmic reticulum)

5316. YDR057W DSB M9 GPImisfoldII
   YDR057W_DSB_M9_misf_G3 -> YDR057W_DSB_M9_misf_G4  (endoplasmic reticulum)

5317. YDR057W_DSB_M9_Survaliancecplx formation of misfoled protein_Yos9p_Hrd3p_Hrd1p_Usa1p_Der1p
   YDR057W_DSB_M9_misf_G4 -> YDR057W_DSB_M9_misf_G5  (endoplasmic reticulum)

5318. YDR057W DSB M9 cycle accumulation sec pdi1p ero1p complex
   30 oxygen + 60 glutathione + YDR057W_DSB_M9_misf -> 30 glutathione disulfide + 30 hydrogen peroxide + YDR057W_DSB_M9_misf2  (endoplasmic reticulum)

5319. YDR057W DSB M9 cycle accumulation sec acc kar2p complex
   140 H2O + 140 ATP + YDR057W_DSB_M9_misf2 -> 140 H+ + 140 phosphate + 140 ADP + YDR057W_DSB_M9_misfolding_acc  (endoplasmic reticulum)

5320. YDR331W_DSB_PDI_II_PDI1_ERV2_Ero1p_complex Formation of folding complex with Kar2ATP and disulfide bond formation
   PDI-ox + YDR331W_Kar2ATPcplx -> PDI + YDR331W_DSB  (endoplasmic reticulum)

5321. YDR331W_DSB_GPI_the luminal part of the protein is attached to a GPI anchor via a phosphoethanolaminethe luminal part of the protein is attached to a GPI anchor via a phosphoethanolamine_GPIR_complex
   6-O-2-O-((2-aminoethyl)phosphoryl)-alpha-D-mannosyl-(1-2)-{alpha-D-mannosyl-2-O-((2-aminoethyl)phosphoryl)-(1-2)-alpha-D-mannosyl-(1-6)-2-O-((2-aminoethyl)phosphoryl)-alpha-D-mannosyl-(1-4)-alpha-D-glucosaminyl}-O-acyl-1-phosphatidyl-1D-myo-inositol + YDR331W_DSB -> H2O + YDR331W_DSB_GPI_G1  (endoplasmic reticulum)

5322. YHR188C_DSB_PDI_II_PDI1_ERV2_Ero1p_complex Formation of folding complex with Kar2ATP and disulfide bond formation
   PDI-ox + YHR188C_Kar2ATPcplx -> PDI + YHR188C_DSB  (endoplasmic reticulum)

5323. YHR188C_DSB_GPI_the luminal part of the protein is attached to a GPI anchor via a phosphoethanolaminethe luminal part of the protein is attached to a GPI anchor via a phosphoethanolamine_GPIR_complex
   6-O-2-O-((2-aminoethyl)phosphoryl)-alpha-D-mannosyl-(1-2)-{alpha-D-mannosyl-2-O-((2-aminoethyl)phosphoryl)-(1-2)-alpha-D-mannosyl-(1-6)-2-O-((2-aminoethyl)phosphoryl)-alpha-D-mannosyl-(1-4)-alpha-D-glucosaminyl}-O-acyl-1-phosphatidyl-1D-myo-inositol + YHR188C_DSB -> H2O + YHR188C_DSB_GPI_G1  (endoplasmic reticulum)

5324. YML019W_DSB_PDI_II_PDI1_ERV2_Ero1p_complex Formation of folding complex with Kar2ATP and disulfide bond formation
   PDI-ox + YML019W_Kar2ATPcplx -> PDI + YML019W_DSB  (endoplasmic reticulum)

5325. YML019W DSB ERAD misfold sec Kar2p complex
   8 H2O + 8 ATP + YML019W_DSB -> 8 H+ + 8 phosphate + 8 ADP + YML019W_DSB_misf  (endoplasmic reticulum)

5326. YML019W DSB ERAD2A sec Pdi1p complex
   2 glutathione + YML019W_DSB_misf -> 2 H+ + glutathione disulfide + YML019W_DSB_misf_G1  (endoplasmic reticulum)

5327. YML019W_DSB_ER no real function3
   YML019W_DSB_misf_G1 -> YML019W_DSB_misf_G2  (endoplasmic reticulum)

5328. YML019W_DSB_ER no real function4
   YML019W_DSB_misf_G2 -> YML019W_DSB_misf_G3  (endoplasmic reticulum)

5329. YML019W DSB GPImisfoldII
   YML019W_DSB_misf_G3 -> YML019W_DSB_misf_G4  (endoplasmic reticulum)

5330. YML019W DSB sec Cue1p Ubc6p Ubc7p Hrd1p Hrd3p Der1p complex
   YML019W_DSB_misf_G4 -> YML019W_DSB_misf_G5  (endoplasmic reticulum)

5331. YML019W DSB ERADM2 sec Cue1p Ubc6p Ubc7p Doa10p complex
   YML019W_DSB_misf_G4 -> YML019W_DSB_misf_G5  (endoplasmic reticulum)

5332. YML019W DSB cycle accumulation sec pdi1p ero1p complex
   10 oxygen + 20 glutathione + YML019W_DSB_misf -> 10 glutathione disulfide + 10 hydrogen peroxide + YML019W_DSB_misf2  (endoplasmic reticulum)

5333. YML019W DSB cycle accumulation sec acc kar2p complex
   80 H2O + 80 ATP + YML019W_DSB_misf2 -> 80 H+ + 80 phosphate + 80 ADP + YML019W_DSB_misfolding_acc  (endoplasmic reticulum)

5334. YML019W_DSB_COPII_TransM_ERGL1B_sec_Sec12p_Sar1p_Sec23p_Sec24p_Bet1p_Bos1p_complex Pre budding complex forming for soluble proteins
   H2O + GTP + YML019W_DSB -> H+ + phosphate + GDP + YML019W_DSB_COP_coated  (endoplasmic reticulum)

5335. YPR037C_DSB_PDI_II_PDI1_ERV2_Ero1p_complex Formation of folding complex with Kar2ATP and disulfide bond formation
   3 PDI-ox + YPR037C_Kar2ATPcplx -> 3 PDI + YPR037C_DSB  (endoplasmic reticulum)

5336. YPR037C DSB ERAD misfold sec Kar2p complex
   5 H2O + 5 ATP + YPR037C_DSB -> 5 H+ + 5 phosphate + 5 ADP + YPR037C_DSB_misf  (endoplasmic reticulum)

5337. YPR037C DSB ERAD2A sec Pdi1p complex
   6 glutathione + YPR037C_DSB_misf -> 6 H+ + 3 glutathione disulfide + YPR037C_DSB_misf_G1  (endoplasmic reticulum)

5338. YPR037C_DSB_ER no real function3
   YPR037C_DSB_misf_G1 -> YPR037C_DSB_misf_G2  (endoplasmic reticulum)

5339. YPR037C_DSB_ER no real function4
   YPR037C_DSB_misf_G2 -> YPR037C_DSB_misf_G3  (endoplasmic reticulum)

5340. YPR037C DSB GPImisfoldII
   YPR037C_DSB_misf_G3 -> YPR037C_DSB_misf_G4  (endoplasmic reticulum)

5341. YPR037C DSB sec Cue1p Ubc6p Ubc7p Hrd1p Hrd3p Der1p complex
   YPR037C_DSB_misf_G4 -> YPR037C_DSB_misf_G5  (endoplasmic reticulum)

5342. YPR037C DSB ERADM2 sec Cue1p Ubc6p Ubc7p Doa10p complex
   YPR037C_DSB_misf_G4 -> YPR037C_DSB_misf_G5  (endoplasmic reticulum)

5343. YPR037C DSB cycle accumulation sec pdi1p ero1p complex
   30 oxygen + 60 glutathione + YPR037C_DSB_misf -> 30 glutathione disulfide + 30 hydrogen peroxide + YPR037C_DSB_misf2  (endoplasmic reticulum)

5344. YPR037C DSB cycle accumulation sec acc kar2p complex
   50 H2O + 50 ATP + YPR037C_DSB_misf2 -> 50 H+ + 50 phosphate + 50 ADP + YPR037C_DSB_misfolding_acc  (endoplasmic reticulum)

5345. YPR037C_DSB_COPII_TransM_ERGL1B_sec_Sec12p_Sar1p_Sec23p_Sec24p_Bet1p_Bos1p_complex Pre budding complex forming for soluble proteins
   H2O + GTP + YPR037C_DSB -> H+ + phosphate + GDP + YPR037C_DSB_COP_coated  (endoplasmic reticulum)

5346. dummyER_DSB_PDI_II_PDI1_ERV2_Ero1p_complex Formation of folding complex with Kar2ATP and disulfide bond formation
   0.0702217 PDI-ox + dummyER_Kar2ATPcplx -> 0.0702217 PDI + dummyER_DSB  (endoplasmic reticulum)

5347. dummyER_DSB_GPI_the luminal part of the protein is attached to a GPI anchor via a phosphoethanolaminethe luminal part of the protein is attached to a GPI anchor via a phosphoethanolamine_GPIR_complex
   0.0197254 6-O-2-O-((2-aminoethyl)phosphoryl)-alpha-D-mannosyl-(1-2)-{alpha-D-mannosyl-2-O-((2-aminoethyl)phosphoryl)-(1-2)-alpha-D-mannosyl-(1-6)-2-O-((2-aminoethyl)phosphoryl)-alpha-D-mannosyl-(1-4)-alpha-D-glucosaminyl}-O-acyl-1-phosphatidyl-1D-myo-inositol + dummyER_DSB -> 0.0197254 H2O + dummyER_DSB_GPI_G1  (endoplasmic reticulum)

5348. YCL035C DSB ERAD sec Dsk2p Rad23p Uba1p complex
   YCL035C_DSB_misf_G6 -> YCL035C_misfolding  (cytoplasm)

5349. YCL035C_degradation_misfolding_c
   YCL035C_misfolding -> YCL035C_subunit  (cytoplasm)

5350. r_YCL035C_subunit_degradation
   143 H2O + 143 ATP + YCL035C_subunit -> 143 H+ + 143 phosphate + 12 L-glutamate + 3 L-methionine + 8 L-alanine + 5 L-glutamine + 143 ADP + 5 L-aspartate + 6 L-glycine + 3 L-arginine + 8 L-asparagine + 3 L-serine + 2 L-cysteine + 3 L-histidine + 9 L-isoleucine + 4 L-proline + 5 L-threonine + 4 L-tyrosine + 14 L-leucine + 8 L-lysine + 2 L-phenylalanine + 7 L-valine  (cytoplasm)

5351. YCL035C_DSB Mature
   YCL035C_DSB -> YCL035C_DSB_mature  (Golgi)

5352. YCL038C ERAD misfold sec Kar2p complex
   13 H2O + 13 ATP + YCL038C -> 13 H+ + 13 phosphate + 13 ADP + YCL038C_misf  (endoplasmic reticulum)

5353. YCL038C_ERAD2B
   YCL038C_misf -> YCL038C_misf_G1  (endoplasmic reticulum)

5354. YCL038C_ER no real function3
   YCL038C_misf_G1 -> YCL038C_misf_G2  (endoplasmic reticulum)

5355. YCL038C_ER no real function4
   YCL038C_misf_G2 -> YCL038C_misf_G3  (endoplasmic reticulum)

5356. YCL038C_GPImisfoldII
   YCL038C_misf_G3 -> YCL038C_misf_G4  (endoplasmic reticulum)

5357. YCL038C_Survaliancecplx formation of misfoled protein_Yos9p_Hrd3p_Hrd1p_Usa1p_Der1p
   YCL038C_misf_G4 -> YCL038C_misf_G5  (endoplasmic reticulum)

5358. YCL038C_cycle_accumulation
   YCL038C_misf -> YCL038C_misf2  (endoplasmic reticulum)

5359. YCL038C cycle accumulation sec acc kar2p complex
   130 H2O + 130 ATP + YCL038C_misf2 -> 130 H+ + 130 phosphate + 130 ADP + YCL038C_misfolding_acc  (endoplasmic reticulum)

5360. YCL038C ERAD sec Dsk2p Rad23p Uba1p complex
   YCL038C_misf_G6 -> YCL038C_misfolding  (cytoplasm)

5361. YCL038C_degradation_misfolding_c
   YCL038C_misfolding -> YCL038C_subunit  (cytoplasm)

5362. r_YCL038C_subunit_degradation
   686 H2O + 686 ATP + YCL038C_subunit -> 686 H+ + 686 phosphate + 14 L-glutamate + 14 L-methionine + 29 L-alanine + 16 L-glutamine + 686 ADP + 22 L-aspartate + 35 L-glycine + 15 L-arginine + 20 L-asparagine + 62 L-serine + 5 L-cysteine + 6 L-histidine + 45 L-isoleucine + 16 L-proline + 24 L-threonine + 13 L-tryptophan + 18 L-tyrosine + 63 L-leucine + 25 L-lysine + 40 L-phenylalanine + 47 L-valine  (cytoplasm)

5363. YCL038C_COPII_TransM_ERGL1B_sec_Sec12p_Sar1p_Sec23p_Sec24p_Bet1p_Bos1p_complex Pre budding complex forming for soluble proteins
   H2O + GTP + YCL038C -> H+ + phosphate + GDP + YCL038C_COP_coated  (endoplasmic reticulum)

5364. YCL038C Mature
   YCL038C -> YCL038C_mature  (Golgi)

5365. YCL043C_DSB_PDI_BIP_NEFS_complex Formation of folding complex with Kar2ATP and disulfide bond formation
   13.075 H2O + 13.075 ATP + YCL043C -> 13.075 H+ + 13.075 phosphate + 13.075 ADP + YCL043C_Kar2ATPcplx  (endoplasmic reticulum)

5366. YCL043C_degradation_misfolding_c
   YCL043C_misfolding -> YCL043C_subunit  (cytoplasm)

5367. r_YCL043C_subunit_degradation
   642 H2O + 642 ATP + YCL043C_subunit -> 642 H+ + 642 phosphate + 47 L-glutamate + 9 L-methionine + 48 L-alanine + 17 L-glutamine + 642 ADP + 45 L-aspartate + 23 L-glycine + 7 L-arginine + 25 L-asparagine + 29 L-serine + 6 L-cysteine + 11 L-histidine + 25 L-isoleucine + 22 L-proline + 15 L-threonine + 3 L-tryptophan + 22 L-tyrosine + 42 L-leucine + 34 L-lysine + 28 L-phenylalanine + 37 L-valine  (cytoplasm)

5368. YCL043C DSB M8 GLNG Golgi N linked glycosylation I sec Och1p complex
   5 GDP-alpha-D-mannose + YCL043C_DSB_M8 -> 5 GDP + YCL043C_DSB_M8_GNG_G1  (Golgi)

5369. YCL043C DSB M8 GLNG Golgi N linked glycosylation II sec MPOLI complex
   45 GDP-alpha-D-mannose + YCL043C_DSB_M8_GNG_G1 -> 45 GDP + YCL043C_DSB_M8_GNG_G2  (Golgi)

5370. YCL043C DSB M8 GLNG Golgi N linked glycosylation III sec MPoLII complex
   150 GDP-alpha-D-mannose + YCL043C_DSB_M8_GNG_G2 -> 150 GDP + YCL043C_DSB_M8_GNG_G3  (Golgi)

5371. YCL043C DSB M8 GLNG Golgi N linked glycosylation II sec Mnn1p Mnn2p Mnn5p complex
   5 GDP-alpha-D-mannose + YCL043C_DSB_M8_GNG_G3 -> 5 GDP + YCL043C_DSB_M8_GNG_G4  (Golgi)

5372. YCL043C_DSB_M8_GNG_G4 Mature
   YCL043C_DSB_M8_GNG_G4 -> YCL043C_DSB_M8_GNG_G4_mature  (Golgi)

5373. YCL043C_DSB_M8_GNG_G4_mature_GLER3_final demand
   YCL043C_mature -> YCL043C_folding  (endoplasmic reticulum)

5374. sec_Pdi1p_complex_formation
   2 YCL043C_folding -> sec_Pdi1p_complex  (endoplasmic reticulum)

5375. sec_Mnl1p_Pdi1p_complex_formation
   2 YCL043C_folding + YHR204W_folding -> sec_Mnl1p_Pdi1p_complex  (endoplasmic reticulum)

5376. YCL047C folding into n
   YCL047C_peptide -> YCL047C_folding  (nucleus)

5377. YCL047C Misfolding
   YCL047C_folding -> YCL047C_misfolding  (nucleus)

5378. YCL047C Misfolding
   YCL047C_misfolding -> YCL047C_subunit  (nucleus)

5379. YCL050C folding into n
   YCL050C_peptide -> YCL050C_folding  (nucleus)

5380. YCL050C Misfolding
   YCL050C_folding -> YCL050C_misfolding  (nucleus)

5381. YCL050C Misfolding
   YCL050C_misfolding -> YCL050C_subunit  (nucleus)

5382. YCL052C_degradation_misfolding_c
   YCL052C_misfolding -> YCL052C_subunit  (cytoplasm)

5383. r_YCL052C_subunit_degradation
   513 H2O + 513 ATP + YCL052C_subunit -> 513 H+ + 513 phosphate + 31 L-glutamate + 7 L-methionine + 9 L-alanine + 11 L-glutamine + 513 ADP + 29 L-aspartate + 21 L-glycine + 22 L-arginine + 19 L-asparagine + 33 L-serine + 5 L-cysteine + 8 L-histidine + 24 L-isoleucine + 19 L-proline + 26 L-threonine + 5 L-tryptophan + 15 L-tyrosine + 44 L-leucine + 26 L-lysine + 20 L-phenylalanine + 22 L-valine  (cytoplasm)

5384. YCL052C M8 GLNG Golgi N linked glycosylation I sec Och1p complex
   5 GDP-alpha-D-mannose + YCL052C_M8 -> 5 GDP + YCL052C_M8_GNG_G1  (Golgi)

5385. YCL052C M8 GLNG Golgi N linked glycosylation II sec MPOLI complex
   45 GDP-alpha-D-mannose + YCL052C_M8_GNG_G1 -> 45 GDP + YCL052C_M8_GNG_G2  (Golgi)

5386. YCL052C M8 GLNG Golgi N linked glycosylation III sec MPoLII complex
   150 GDP-alpha-D-mannose + YCL052C_M8_GNG_G2 -> 150 GDP + YCL052C_M8_GNG_G3  (Golgi)

5387. YCL052C M8 GLNG Golgi N linked glycosylation II sec Mnn1p Mnn2p Mnn5p complex
   5 GDP-alpha-D-mannose + YCL052C_M8_GNG_G3 -> 5 GDP + YCL052C_M8_GNG_G4  (Golgi)

5388. YCL052C_M8_GNG_G4 Mature
   YCL052C_M8_GNG_G4 -> YCL052C_M8_GNG_G4_mature  (Golgi)

5389. YCL064C folding into m
   YCL064C_peptide -> YCL064C_folding  (mitochondrion)